gapseq_com (YunliEricHsieh/IMIC): choline degradation II
Organism: an organism or community that the file does not name
4 reactions and 5 genes.
The model file names no subsystems; reactions are grouped by the subsystem or pathway that their identifiers have in BiGG, VMH, KEGG or MetaCyc, so a group may be only a fragment of its pathway.

1. Choline:oxygen 1-oxidoreductase (MNXR132746_c8)
   O2-c0 + 2 Choline-c0 -> 2 Betaine aldehyde-c0 + 2 H2O-c0  (c 8)
   Genes: HLX50_22880

2. betaine aldehyde:oxygen oxidoreductase (MNXR111779_c8)
   Betaine aldehyde-c0 + O2-c0 + H2O-c0 -> H+-c0 + BET-c0 + H2O2-c0  (c 8)
   Genes: HLX50_04175 and HLX50_04180

3. choline oxidase (MNXR111780_c8)
   2 O2-c0 + Choline-c0 + H2O-c0 -> H+-c0 + BET-c0 + 2 H2O2-c0  (c 8)
   Genes: HLX50_04925

4. Choline:oxygen 1-oxidoreductase (MNXR106793_c8)
   O2-c0 + Choline-c0 -> Betaine aldehyde-c0 + H2O2-c0  (c 8)
   Genes: HLX50_22350